AGORA2 Streptococcus pneumoniae EU NP04: Pentose and glucuronate interconversions
Organism: Streptococcus pneumoniae EU NP04
5 reactions and 3 genes.

reaction | equation | compartment | EC | gene rule | PMID
L-arabinitol:NADP oxidoreductase | L-arabinitol + NADP+ ⇌ L-arabinose + H+ + NADPH | cytosol | 1.1.1.21 | CN48_RS10515 | -
L-arabinose isomerase | L-arabinose ⇌ L-Ribulose | cytosol | 5.3.1.4 | - | -
L-ribulose-5-phosphate 3-epimerase | L-Ribulose 5-phosphate ⇌ L-Xylulose 5-phosphate | cytosol | 5.1.3.22, 5.-.-.- | 760880.3.29_38.peg | -
L-ribulose-phosphate 4-epimerase | L-Ribulose 5-phosphate ⇌ D-xylulose 5-phosphate(2-) | cytosol | 5.1.3.4 | CN48_RS12780 | -
xylose isomerase | aldehydo-D-xylose ⇌ D-xylulose | cytosol | 5.3.1.5 | - | -

Genes: CN48_RS10515, 760880.3.29_38.peg, CN48_RS12780